Degradation of aromatic compounds - Cellulomonas fengjieae
KEGG pathway cfen01220
Organism: Cellulomonas fengjieae (Prokaryotes > Bacteria > Actinomycetota > Cellulomonas)
Derived from the reference map by orthology, which does not show that the pathway is active here.
Class: Pathway map

Reactions
- Catechol => 2-Hydroxymuconate semialdehyde. Catechol + Oxygen <=> 2-Hydroxymuconate semialdehyde (R00816, EC 1.13.11.2). Catalysed by catechol 2,3-dioxygenase: KG102_05345.
- Acetaldehyde => Acetyl-CoA. Acetaldehyde + CoA + NAD+ <=> Acetyl-CoA + NADH + H+ (R00228, EC 1.2.1.10). Catalysed by acetaldehyde dehydrogenase / alcohol dehydrogenase: adhE (KG102_03860).
- 4-Methylcatechol => 2-Hydroxy-5-methyl-cis,cis-muconic semialdehyde. 4-Methylcatechol + Oxygen <=> 2-Hydroxy-5-methyl-cis,cis-muconic semialdehyde (R05295, EC 1.13.11.2). Catalysed by catechol 2,3-dioxygenase: KG102_05345.
- trans-Cinnamate => cis-3-(3-Carboxyethenyl)-3,5-cyclohexadiene-1,2-diol. trans-Cinnamate + Oxygen + NADH + H+ <=> cis-3-(3-Carboxyethenyl)-3,5-cyclohexadiene-1,2-diol + NAD+ (R06783, EC 1.14.12.19). Catalysed by 3-phenylpropionate/trans-cinnamate dioxygenase ferredoxin reductase component: KG102_09895, KG102_12860; 3-phenylpropionate/trans-cinnamate dioxygenase ferredoxin component: KG102_07480.
- 2-Hydroxy-5-carboxymethylmuconate semialdehyde => 5-Carboxymethyl-2-hydroxymuconate. 2-Hydroxy-5-carboxymethylmuconate semialdehyde + NAD+ + H2O <=> 5-Carboxymethyl-2-hydroxymuconate + NADH + H+ (R04418, EC 1.2.1.60). Catalysed by 5-carboxymethyl-2-hydroxymuconic-semialdehyde dehydrogenase: hpaE (KG102_08650).
- 2,3-Dihydroxytoluene => 2-Hydroxy-6-keto-2,4-heptadienoate. 2,3-Dihydroxytoluene + Oxygen <=> 2-Hydroxy-6-keto-2,4-heptadienoate (R04089, EC 1.13.11.2). Catalysed by catechol 2,3-dioxygenase: KG102_05345.
- epsilon-Caprolactone => 6-Hydroxyhexanoic acid. epsilon-Caprolactone + H2O <=> 6-Hydroxyhexanoic acid (R03751, EC 3.1.1.83). Catalysed by epsilon-lactone hydrolase: KG102_11425.
- 3-Vinylcatechol => 2-Hydroxy-6-oxoocta-2,4,7-trienoate. 3-Vinylcatechol + Oxygen <=> 2-Hydroxy-6-oxoocta-2,4,7-trienoate (R05404, EC 1.13.11.2). Catalysed by catechol 2,3-dioxygenase: KG102_05345.
- (4R,7R)-4-Isopropenyl-7-methyl-2-oxo-oxepanone => (3R)-6-Hydroxy-3-isopropenyl-heptanoate. (4R,7R)-4-Isopropenyl-7-methyl-2-oxo-oxepanone + H2O <=> (3R)-6-Hydroxy-3-isopropenyl-heptanoate (R06390, EC 3.1.1.83). Catalysed by epsilon-lactone hydrolase: KG102_11425.
- Phenylpropanoate => cis-3-(Carboxy-ethyl)-3,5-cyclo-hexadiene-1,2-diol. Phenylpropanoate + Oxygen + NADH + H+ <=> cis-3-(Carboxy-ethyl)-3,5-cyclo-hexadiene-1,2-diol + NAD+ (R06782, EC 1.14.12.19). Catalysed by 3-phenylpropionate/trans-cinnamate dioxygenase ferredoxin reductase component: KG102_09895, KG102_12860; 3-phenylpropionate/trans-cinnamate dioxygenase ferredoxin component: KG102_07480.
- 1-Hydroxymethylnaphthalene => 1-Naphthaldehyde. 1-Hydroxymethylnaphthalene + NAD+ <=> 1-Naphthaldehyde + NADH + H+ (R06917, EC 1.1.1.1). Catalysed by acetaldehyde dehydrogenase / alcohol dehydrogenase: adhE.
- (2-Naphthyl)methanol => 2-Naphthaldehyde. (2-Naphthyl)methanol + NAD+ <=> 2-Naphthaldehyde + NADH + H+ (R06927, EC 1.1.1.1). Catalysed by acetaldehyde dehydrogenase / alcohol dehydrogenase: adhE.
